# Cardiolipin Biosynthesis CL(18:0/18:2(9Z,12Z)/18:3(6Z,9Z,12Z)/22:0) (SMP0081410, PW082426)

Organism: Arabidopsis thaliana
Category: Metabolite Pathway / Metabolic

## Summary
Cardiolipin (CL) is an important component of the inner mitochondrial membrane, and it is essential for the optimal function of numerous enzymes that are involved in mitochondrial energy metabolism (Wikipedia). Cardiolipin biosynthesis occurs mainly in the mitochondria. All membrane-localized enzymes are coloured dark green in the image. First, dihydroxyacetone phosphate (or glycerone phosphate) from glycolysis is used by the chloroplastic enzyme glycerol-3-phosphate dehydrogenase [NAD(+)] to synthesize sn-glycerol 3-phosphate. Second, the mitochondrial enzyme glycerol-3-phosphate acyltransferase esterifies an acyl-group to the sn-1 position of sn-glycerol 3-phosphate to form 1-acyl-sn-glycerol 3-phosphate (lysophosphatidic acid or LPA). Third, the enzyme 1-acyl-sn-glycerol-3-phosphate acyltransferase converts LPA into phosphatidic acid (PA or 1,2-diacyl-sn-glycerol 3-phosphate) by esterifying an acyl-group to the sn-2 position of the glycerol backbone. PA is then transferred to the inner mitochondrial membrane to continue cardiolipin synthesis. Fourth, magnesium-dependent phosphatidate cytidylyltransferase catalyzes the conversion of PA into CDP-diacylglycerol. Fifth, CDP-diacylglycerol--glycerol-3-phosphate 3-phosphatidyltransferase synthesizes phosphatidylglycerophosphate (PGP). Sixth, phosphatidylglycerophosphatase and protein-tyrosine phosphatase dephosphorylates PGP to form phosphatidylglycerol (PG). Last, cardiolipin synthase catalyzes the synthesis of cardiolipin by transferring a phosphatidyl group from a second CDP-diacylglycerol to PG. It requires a divalent metal cation cofactor.

## Reactions
1. NADH + Dihydroxyacetone phosphate + Hydrogen Ion => NAD + Glycerol 3-phosphate; enzyme: Glycerol-3-phosphate dehydrogenase [NAD(+)], chloroplastic (DHAPRD)
2. Stearoyl-CoA + Glycerol 3-phosphate => Coenzyme A + LPA(18:0/0:0); enzyme: glycerol-3-phosphate acyltransferase 1 (GPAT1)
3. Linoleoyl-CoA + LPA(18:0/0:0) => Coenzyme A + PA(18:0/18:2(9Z,12Z)); enzyme: 1-acyl-sn-glycerol-3-phosphate acyltransferase 3 (LPAT3)
4. Transport: PA(18:0/18:2(9Z,12Z)) [Mitochondrial Outer Membrane] => PA(18:0/18:2(9Z,12Z)) [Mitochondrial Inner Membrane]
5. Cytidine triphosphate + PA(18:0/18:2(9Z,12Z)) => CDP-DG(18:0/18:2(9Z,12Z)) + Pyrophosphate; enzyme: Phosphatidate cytidylyltransferase 1 (CDS1); EC 2.7.7.41
6. CDP-DG(18:0/18:2(9Z,12Z)) + Glycerol 3-phosphate => Cytidine monophosphate + PGP(18:0/18:2(9Z,12Z)); enzyme: CDP-diacylglycerol--glycerol-3-phosphate 3-phosphatidyltransferase 1, chloroplastic (PGP1); EC 2.7.8.5
7. Water + PGP(18:0/18:2(9Z,12Z)) => PG(18:0/18:2(9Z,12Z)) + Phosphate; enzyme: Putative dual specificity protein phosphatase DSP8 (AT2G35680)
8. PG(18:0/18:2(9Z,12Z)) + CDP-DG(18:3(6Z,9Z,12Z)/22:0) => Cytidine monophosphate + CL(18:0/18:2(9Z,12Z)/18:3(6Z,9Z,12Z)/22:0); enzyme: Cardiolipin synthase (CMP-forming), mitochondrial (CLS)

## Linked pathways
Glycolysis via Dihydroxyacetone phosphate

## Proteins
Cardiolipin synthase (CMP-forming), mitochondrial (CLS, Q93YW7); Phosphatidate cytidylyltransferase 1 (CDS1, O04928); 1-acyl-sn-glycerol-3-phosphate acyltransferase 3 (LPAT3, Q9SYC8); Putative dual specificity protein phosphatase DSP8 (AT2G35680, Q9ZQP1); glycerol-3-phosphate acyltransferase 1 (GPAT1, Q9SHJ5); CDP-diacylglycerol--glycerol-3-phosphate 3-phosphatidyltransferase 1, chloroplastic (PGP1, O80952); Glycerol-3-phosphate dehydrogenase [NAD(+)] 1, chloroplastic (DHAPRD, Q9SCX9)

## Metabolites
CDP-DG(18:0/18:2(9Z,12Z)); CDP-DG(18:3(6Z,9Z,12Z)/22:0); CL(18:0/18:2(9Z,12Z)/18:3(6Z,9Z,12Z)/22:0); Coenzyme A; Cytidine monophosphate; Cytidine triphosphate; Dihydroxyacetone phosphate; Glycerol 3-phosphate; Hydrogen Ion; LPA(18:0/0:0); Linoleoyl-CoA; NAD; NADH; PA(18:0/18:2(9Z,12Z)); PG(18:0/18:2(9Z,12Z)); PGP(18:0/18:2(9Z,12Z)); Phosphate; Pyrophosphate; Stearoyl-CoA; Water

## References
PMID 22409430, PMID 22303259, PMID 9628582, PMID 27862469, PMID 14593172, PMID 12897259, PMID 11130712, PMID 14993207, PMID 9085581, PMID 12068104, PMID 10617197